One subsystem of AGORA2 Lactobacillus paracasei subsp paracasei Lpp49, a genome-scale metabolic model of Lactobacillus paracasei subsp paracasei Lpp49, version 2.01: 11 reactions and 13 genes.
Reactions are grouped by the subsystem they have in other AGORA2 strains.

1. adenylsuccinate lyase, EC 4.3.2.2
   N6-(1,2-Dicarboxyethyl)-AMP ⇌ AMP + Fumarate  (cytoplasm)
   Genes: WP_012491420.1 or LPP49_RS05070 or WP_012491420.1 or LPP49_RS05070
   Rhea 16856; KEGG R01083; MetaNetX MNXR95493

2. adenylosuccinate lyase, EC 4.3.2.2
   (S)-2-[5-Amino-1-(5-phospho-D-ribosyl)imidazole-4-carboxamido]succinate ⇌ 5-Amino-1-(5-Phospho-D-ribosyl)imidazole-4-carboxamide + Fumarate  (cytoplasm)
   Genes: WP_012491420.1 or LPP49_RS05070 or LPP49_RS05070 or WP_012491420.1
   MetaNetX MNXR95494

3. Phosphoribosylaminoimidazolecarboxamide Formyltransferase, EC 2.1.2.3
   10-Formyltetrahydrofolate + 5-Amino-1-(5-Phospho-D-ribosyl)imidazole-4-carboxamide ⇌ 5-Formamido-1-(5-phospho-D-ribosyl)imidazole-4-carboxamide + 5,6,7,8-Tetrahydrofolate  (cytoplasm)
   Genes: 1256213.3.560_12.peg
   Rhea 22195; KEGG R04560; MetaNetX MNXR95639

4. IMP Cyclohydrolase, EC 2.1.2.3, 3.5.4.10
   H2O + IMP ⇌ 5-Formamido-1-(5-phospho-D-ribosyl)imidazole-4-carboxamide  (cytoplasm)
   Genes: 1256213.3.560_12.peg
   Rhea 18448; KEGG R01127; MetaNetX MNXR100783

5. Glutamine Phosphoribosyldiphosphate Amidotransferase, EC 2.4.2.14
   L-glutamine + H2O + 5-Phospho-alpha-D-ribose 1-diphosphate → L-glutamate + Diphosphate + 5-Phospho-beta-D-ribosylamine  (cytoplasm)
   Genes: 1256213.3.563.peg
   Rhea 14908; KEGG R01072; MetaNetX MNXR100287

6. phosphoribosylglycinamide synthetase, EC 6.3.4.13
   ATP + Glycine + 5-Phospho-beta-D-ribosylamine → ADP + N1-(5-Phospho-D-ribosyl)glycinamide + H+ + phosphate  (cytoplasm)
   Genes: 1256213.3.559.peg
   MetaNetX MNXR69784

7. phosphoribosylglycinamide formyltransferase, irreversible, EC 2.1.2.2
   10-Formyltetrahydrofolate + N1-(5-Phospho-D-ribosyl)glycinamide → N2-Formyl-N1-(5-phospho-D-ribosyl)glycinamide + H+ + 5,6,7,8-Tetrahydrofolate  (cytoplasm)
   Genes: 1256213.3.561_3.peg
   MetaNetX MNXR2551

8. Phosphoribosylformylglycinamidine Synthase, EC 6.3.5.3
   ATP + N2-Formyl-N1-(5-phospho-D-ribosyl)glycinamide + L-glutamine + H2O → ADP + 2-(Formamido)-N1-(5-phospho-D-ribosyl)acetamidine + L-glutamate + H+ + phosphate  (cytoplasm)
   Genes: 1256213.3.564_5.peg or 1256213.3.565_6.peg or 1256213.3.566_7.peg
   MetaNetX MNXR103165

9. phosphoribosylaminoimidazole synthase, EC 6.3.3.1
   ATP + 2-(Formamido)-N1-(5-phospho-D-ribosyl)acetamidine → ADP + 5-amino-1-(5-phospho-D-ribosyl)imidazole + 2 H+ + phosphate  (cytoplasm)
   Genes: 1256213.3.562_8.peg
   MetaNetX MNXR103157

10. Phosphoribosylaminoimidazole carboxylase, EC 4.1.1.21
   5-amino-1-(5-phospho-D-ribosyl)imidazole + ATP + Bicarbonate → 5-amino-1-(5-phospho-D-ribosyl)imidazole-4-carboxylate + ADP + H+ + phosphate  (cytoplasm)
   Genes: 1256213.3.1868_9.peg or 1256213.3.568_9.peg
   MetaNetX MNXR79878

11. phosphoribosylaminoimidazolesuccinocarboxamide synthase, EC 6.3.2.6
   5-amino-1-(5-phospho-D-ribosyl)imidazole-4-carboxylate + L-aspartate + ATP → (S)-2-[5-Amino-1-(5-phospho-D-ribosyl)imidazole-4-carboxamido]succinate + ADP + H+ + phosphate  (cytoplasm)
   Genes: 1256213.3.567_10.peg
   MetaNetX MNXR103158

Genes: WP_012491420.1, LPP49_RS05070, 1256213.3.560_12.peg, 1256213.3.1868_9.peg, 1256213.3.568_9.peg, 1256213.3.561_3.peg, 1256213.3.563.peg, 1256213.3.559.peg, 1256213.3.562_8.peg, 1256213.3.567_10.peg, 1256213.3.564_5.peg, 1256213.3.565_6.peg, 1256213.3.566_7.peg

Subsystem: Purine synthesis